adenine and adenosine salvage III in an organism or community that the file does not name
Subsystem of output_orthofinder_from_UTI89 (PaulineGHG/aucomana), a genome-scale metabolic model of an organism or community that the file does not name. It holds 4 reactions and 4 genes.

1. adenosine deaminase (ADENODEAMIN-RXN)
   adenosine + H+ + H2O => inosine + ammonium  (cytosol)
   Genes: ECIAI1_1674

2. purine nucleoside phosphorylase (INOPHOSPHOR-RXN)
   inosine + phosphate <=> hypoxanthine + α-D-ribose-1-phosphate  (cytosol)
   Genes: ECIAI1_4607

3. hypoxanthine phosphoribosyltransferase (HYPOXANPRIBOSYLTRAN-RXN)
   hypoxanthine + 5-phospho-α-D-ribose 1-diphosphate => IMP + diphosphate  (cytosol)
   Genes: (ECIAI1_0277) or (ECIAI1_0123)

4. purine nucleoside phosphorylase (ADENPHOSPHOR-RXN)
   adenosine + phosphate <=> adenine + α-D-ribose-1-phosphate  (cytosol)
   Genes: ECIAI1_4607